TRUNC_050 (petemeng/metagenomics-best-practices): peptidoglycan recycling II
Organism: an organism or community that the file does not name
14 reactions and 4 genes.

1. chitobiose N-acetylglucosaminohydrolase (rxn00016_c0), EC 3.2.1.52
   H2O + Chitobiose → 2 N-Acetyl-D-glucosamine  (cytosol)
   Genes: TRUNC_050__k141_22112_47
   KEGG R00022, R06141; MetaNetX MNXR95628

2. beta-D-Galactosyl-1,4-beta-D-glucosylceramide N-acetylhexosaminohydrolase (rxn02495_c0), EC 3.2.1.52
   H2O + GA2 → N-Acetyl-D-chondrosamine + LacCer  (cytosol)
   Genes: TRUNC_050__k141_22112_47
   KEGG R03492, R06001; MetaNetX MNXR108207

3. N-Acetylmuramoyl-Ala amidohydrolase (rxn02875_c0), EC 3.5.1.28
   H2O + N-Acetylmuramoyl-Ala ⇌ L-Alanine + N-Acetyl-D-muramoate  (cytosol)
   Genes: TRUNC_050__k141_21507_54 or TRUNC_050__k141_38696_9

4. Trihexosylceramide N-acetylhexosaminohydrolase (rxn02922_c0), EC 3.2.1.52
   H2O + Globoside → N-Acetyl-D-chondrosamine + Trihexosylceramide  (cytosol)
   Genes: TRUNC_050__k141_22112_47
   KEGG R04184, R05963; MetaNetX MNXR108717

5. N-Acetyl-D-galactosaminyl-(N-acetylneuraminyl)-D-galactosyl-D- glucosylceramide N-acetylhexosaminohydrolase (rxn06737_c0), EC 3.2.1.52
   H2O + GM2 → N-Acetyl-D-chondrosamine + GM3  (cytosol)
   Genes: TRUNC_050__k141_22112_47
   KEGG R04586, R06004; MetaNetX MNXR108983

6. murein L,D-carboxypeptidase (murein5px4p) (periplasm) (rxn08926_c0), EC 3.4.17.13
   H2O + two disacharide linked murein units, pentapeptide crosslinked tetrapeptide (A2pm->D-ala) (middle of chain) ⇌ Ala-Ala + two disacharide linked murein units, tripeptide crosslinked tetrapeptide (A2pm->D-ala) (middle of chain)  (cytosol)
   Genes: TRUNC_050__k141_20443_38

7. murein L,D-carboxypeptidase (murein5p5p) (periplasm) (rxn08928_c0), EC 3.4.17.13
   H2O + two linked disacharide pentapeptide murein units (uncrosslinked, middle of chain) ⇌ two linked disacharide pentapeptide and tripeptide murein units (uncrosslinked, middle of chain) + Ala-Ala  (cytosol)
   Genes: TRUNC_050__k141_20443_38

8. murein L,D-carboxypeptidase (murein4p4p) (periplasm) (rxn08927_c0), EC 3.4.17.13
   H2O + two linked disacharide tetrapeptide murein units (uncrosslinked, middle of chain) ⇌ D-Alanine + two linked disacharide tetrapeptide and tripeptide murein units (uncrosslinked, middle of chain)  (cytosol)
   Genes: TRUNC_050__k141_20443_38

9. murein L,D-carboxypeptidase (murein4p3p) (periplasm) (rxn08929_c0), EC 3.4.17.13
   H2O + two linked disacharide tetrapeptide and tripeptide murein units (uncrosslinked, middle of chain) ⇌ D-Alanine + two linked disacharide tripeptide murein units (uncrosslinked, middle of chain)  (cytosol)
   Genes: TRUNC_050__k141_20443_38

10. murein L,D-carboxypeptidase (murein5px3p) (periplasm) (rxn08930_c0), EC 3.4.17.13
   H2O + two disacharide linked murein units, pentapeptide corsslinked tripeptide (A2pm->A2pm) (middle of chain) → Ala-Ala + two disacharide linked murein units, tripeptide crosslinked tripeptide (A2pm->A2pm) (middle of chain)  (cytosol)
   Genes: TRUNC_050__k141_20443_38

11. chitobiose N-acetylglucosaminohydrolase (rxn15005_c0), EC 3.2.1.52
   H2O + Chitobiose → 2 N-Acetyl-beta-D-glucosamine  (cytosol)
   Genes: TRUNC_050__k141_22112_47

12. beta-D-Galactosyl-1,4-beta-D-glucosylceramide N-acetylhexosaminohydrolase (rxn15406_c0), EC 3.2.1.52
   H2O + GA2 → LacCer + N-Acetyl-beta-D-galactosamine  (cytosol)
   Genes: TRUNC_050__k141_22112_47

13. Trihexosylceramide N-acetylhexosaminohydrolase (rxn15451_c0), EC 3.2.1.52
   H2O + Globoside → Trihexosylceramide + N-Acetyl-beta-D-galactosamine  (cytosol)
   Genes: TRUNC_050__k141_22112_47

14. N-Acetyl-D-galactosaminyl-(N-acetylneuraminyl)-D-galactosyl-D- glucosylceramide N-acetylhexosaminohydrolase (rxn15478_c0), EC 3.2.1.52
   H2O + GM2 → GM3 + N-Acetyl-beta-D-galactosamine  (cytosol)
   Genes: TRUNC_050__k141_22112_47